AGORA2 Enterococcus faecium 1231502: Fatty acid oxidation
Organism: Enterococcus faecium 1231502
14 reactions and 9 genes.

- H2O + O-Acylcarnitine <=> R total + L-Carnitine + H+ in the cytosol. O-Acylcarnitine acylhydrolase, encoded by EFQG_RS13470.
- acyl carrier protein + Acetyl-CoA <=> Acetyl-ACP + CoA in the cytosol. Acetyl Coenzyme A Acp Transacylase (EC 2.3.1.38), encoded by EFQG_RS17265 and EFQG_RS17245.
- H2O + Palmitoyl-CoA (n-C16:0CoA) => CoA + H+ + Hexadecanoate (n-C16:0) in the cytosol. fatty-acid-CoA thioesterase (hexadecanoate) (EC 3.1.2.2, 3.1.2.22), encoded by WP_002289317.1.
- H2O + Stearoyl-CoA (n-C18:0CoA) => CoA + H+ + octadecanoate (n-C18:0) in the cytosol. fatty-acid-CoA thioesterase (octadecanoate) (EC 3.1.2.2), encoded by WP_002289317.1.
- H2O + Octadecenoyl-CoA (n-C18:1CoA) => CoA + H+ + octadecenoate (n-C18:1) in the cytosol. fatty-acid-CoA thioesterase (octadecenoate), encoded by WP_002289317.1.
- H2O + alpha-Linolenoyl-CoA => CoA + H+ + alpha-linolenate in the cytosol. Palmitoyl Coenzyme A Hydrolase (EC 3.1.2.2), encoded by WP_002289317.1.
- H2O + timnodonyl coenzyme A => CoA + H+ + timnodonic acid C20:5, n-3 in the cytosol. Palmitoyl Coenzyme A Hydrolase (EC 3.1.2.2), encoded by WP_002289317.1.
- cervonyl coenzyme A + H2O => CoA + cervonic acid, C22:6 n-3 + H+ in the cytosol. Palmitoyl Coenzyme A Hydrolase (EC 3.1.2.2), encoded by WP_002289317.1.
- H2O + linoleic coenzyme A => CoA + H+ + linoleate in the cytosol. Palmitoyl Coenzyme A Hydrolase (EC 3.1.2.2), encoded by WP_002289317.1.
- H2O + gamma-linolenoyl-CoA(4-) => CoA + H+ + gamma-linolenate in the cytosol. Palmitoyl Coenzyme A Hydrolase (EC 3.1.2.2), encoded by WP_002289317.1.
- dihomo-gamma-linolenyl coenzyme A + H2O => CoA + dihomo-gamma-linolenic acid (n-6) + H+ in the cytosol. Palmitoyl Coenzyme A Hydrolase (EC 3.1.2.2), encoded by WP_002289317.1.
- arachidonoyl-CoA(4-) + H2O => arachidonate + CoA + H+ in the cytosol. Palmitoyl Coenzyme A Hydrolase (EC 3.1.2.2), encoded by WP_002289317.1.
- acyl carrier protein + Malonyl-CoA <=> CoA + Malonyl-[acyl-carrier protein] in the cytosol. Malonyl Coenzyme A-Acp Transacylase (EC 2.3.1.85), encoded by WP_002287616.1 or EFQG_RS10125 or EFQG_RS17255.
- O2 + Palmitoyl-CoA (n-C16:0CoA) + All-trans-Retinol => Retinyl Palmitate + CoA + H2O in the cytosol. Palmitoyl-CoA:retinol O-acyltransferase, encoded by pta or EFQG_RS11830.

Genes: EFQG_RS13470, EFQG_RS17265, EFQG_RS17245, WP_002289317.1, WP_002287616.1, EFQG_RS10125, EFQG_RS17255, pta, EFQG_RS11830